Lactobacillus apis strain R-53131 (Tjmoutinho/Lactobacillus): Glycolysis / Gluconeogenesis
Organism: Lactobacillus apis
12 reactions and 24 genes.
The model file names no subsystems; reactions are grouped by the subsystem or pathway that their identifiers have in BiGG, VMH, KEGG or MetaCyc, so a group may be only a fragment of its pathway.

reaction | equation | compartment | EC | gene rule | PMID
rxn03482_c: Salicin 6-phosphate glucohydrolase | H2O + Salicin-6P => beta-D-Glucose 6-phosphate + Saligenin | cytosol | 3.2.1.86 | (303541_._4_._peg_._1031 or 303541_._4_._peg_._1032 or 303541_._4_._peg_._1459 or 303541_._4_._peg_._175 or 303541_._4_._peg_._479 or 303541_._4_._peg_._491 or 303541_._4_._peg_._6 or 303541_._4_._peg_._7 or 303541_._4_._peg_._723 or 303541_._4_._peg_._834) or (303541_._4_._peg_._1031 or 303541_._4_._peg_._1032 or 303541_._4_._peg_._1459 or 303541_._4_._peg_._175 or 303541_._4_._peg_._479 or 303541_._4_._peg_._491 or 303541_._4_._peg_._6 or 303541_._4_._peg_._7 or 303541_._4_._peg_._723 or 303541_._4_._peg_._834) | -
rxn02380_c: beta-D-Glucose 6-phosphate ketol-isomerase | beta-D-Glucose 6-phosphate <=> D-fructose-6-phosphate | cytosol | 5.3.1.9 | 303541_._4_._peg_._500 | -
rxn01977_c: alpha-D-Glucose 6-phosphate ketol-isomerase | D-glucose-6-phosphate <=> beta-D-Glucose 6-phosphate | cytosol | 5.1.3.15, 5.3.1.9 | 303541_._4_._peg_._500 | -
rxn00781_c: D-Glyceraldehyde-3-phosphate:NAD+ oxidoreductase(phosphorylating) | NAD + Phosphate + Glyceraldehyde3-phosphate <=> NADH + H+ + 1,3-Bisphospho-D-glycerate | cytosol | 1.2.1.12, 1.2.1.59 | 303541_._4_._peg_._1363 or 303541_._4_._peg_._568 | -
rxn01100_c: ATP:3-phospho-D-glycerate 1-phosphotransferase | ATP + 3-Phosphoglycerate <=> ADP + 1,3-Bisphospho-D-glycerate | cytosol | 2.7.2.3 | 303541_._4_._peg_._567 | -
rxn00499_c: (S)-Lactate:NAD+ oxidoreductase | NAD + L-Lactate <=> NADH + Pyruvate + H+ | cytosol | 1.1.1.27 | (303541_._4_._peg_._1076 or 303541_._4_._peg_._255 or 303541_._4_._peg_._845) or (303541_._4_._peg_._1076 or 303541_._4_._peg_._255 or 303541_._4_._peg_._845) | -
rxn00148_c: ATP:pyruvate 2-O-phosphotransferase | ATP + Pyruvate <=> ADP + Phosphoenolpyruvate + H+ | cytosol | 2.7.1.40 | 303541_._4_._peg_._374 | -
rxn00459_c: 2-phospho-D-glycerate hydro-lyase (phosphoenolpyruvate-forming) | 2-Phospho-D-glycerate <=> H2O + Phosphoenolpyruvate | cytosol | 4.2.1.11 | 303541_._4_._peg_._213 | -
rxn00747_c: D-glyceraldehyde-3-phosphate aldose-ketose-isomerase | Glyceraldehyde3-phosphate <=> Glycerone-phosphate | cytosol | 5.3.1.1 | 303541_._4_._peg_._566 | -
rxn03481_c: Arbutin 6-phosphate glucohydrolase | H2O + Arbutin-6P => Quinol + beta-D-Glucose 6-phosphate | cytosol | 3.2.1.86 | (303541_._4_._peg_._1031 or 303541_._4_._peg_._1032 or 303541_._4_._peg_._1459 or 303541_._4_._peg_._175 or 303541_._4_._peg_._479 or 303541_._4_._peg_._491 or 303541_._4_._peg_._6 or 303541_._4_._peg_._7 or 303541_._4_._peg_._723 or 303541_._4_._peg_._834) or (303541_._4_._peg_._1031 or 303541_._4_._peg_._1032 or 303541_._4_._peg_._1459 or 303541_._4_._peg_._175 or 303541_._4_._peg_._479 or 303541_._4_._peg_._491 or 303541_._4_._peg_._6 or 303541_._4_._peg_._7 or 303541_._4_._peg_._723 or 303541_._4_._peg_._834) | -
rxn01106_c: 2-Phospho-D-glycerate 2,3-phosphomutase | 2-Phospho-D-glycerate <=> 3-Phosphoglycerate | cytosol | 5.4.2.1, 5.4.2.11, 5.4.2.12 | 303541_._4_._peg_._1442 or 303541_._4_._peg_._984 | -
rxn00704_c: alpha-D-Glucose 1-phosphate 1,6-phosphomutase | Glucose-1-phosphate <=> D-glucose-6-phosphate | cytosol | 5.4.2.2, 5.4.2.5 | 303541_._4_._peg_._585 or 303541_._4_._peg_._497 | -